AGORA2 Aggregatibacter segnis ATCC 33393: Glutamate metabolism
Organism: Aggregatibacter segnis ATCC 33393
5 reactions and 4 genes.

reaction | equation | compartment | EC | gene rule | PMID
glutamate racemase | D-Glutamate <=> L-glutamate | cytosol | 5.1.1.3 | murI | -
Glutamine Synthetase | ATP + L-glutamate + Ammonium => ADP + L-glutamine + H+ + phosphate | cytosol | 6.3.1.2 | glnA | -
glutamate dehydrogenase (NADP) | L-glutamate + H2O + NADP+ <=> 2-Oxoglutarate + H+ + NADPH + Ammonium | cytosol | 1.4.1.4 | gdhA | -
1-pyrroline-5-carboxylate dehydrogenase | 1-Pyrroline-5-carboxylate + 2 H2O + NAD+ => L-glutamate + H+ + NADH | cytosol | 1.5.1.12 | putA | -
1-pyrroline-5-carboxylate dehydrogenase | L-Glutamate 5-semialdehyde + H2O + NAD+ => L-glutamate + 2 H+ + NADH | cytosol | 1.5.1.12 | putA | -

Genes: glnA, gdhA, murI, putA